One subsystem of blankName (saracardoso/Metabolic_Models), a genome-scale metabolic model of Homo sapiens: 4034 reactions and 586 genes (part 21 of 22).

3798. 3-Hydroxyphenylpropionic Acid Uptake
   3-Hydroxyphenylpropionic Acid (3-Hppa) [extracellular] => 3-Hydroxyphenylpropionic Acid (3-Hppa) [cytosol]
   Evidence: PMID 12904817, 12663291 Closed in the default model.

3799. 3-Hydroxyphenylpropionic Acid Secretion
   3-Hydroxyphenylpropionic Acid (3-Hppa) [cytosol] => 3-Hydroxyphenylpropionic Acid (3-Hppa) [extracellular]
   Evidence: PMID 12904817, 12663291 Closed in the default model.

3800. Transport of L-Normetanephrine
   normetanephrine [extracellular] <=> normetanephrine [cytosol]
   Evidence: PMID 24870542

3801. L-Normetanephrine Seceretion via Secretory Vesicle (ATP Driven)
   2 ATP [cytosol] + 2 H2O [cytosol] + 3 normetanephrine [cytosol] => 2 ADP [cytosol] + 2 H+ [cytosol] + 2 Pi [cytosol] + 3 normetanephrine [extracellular]
   Evidence: PMID 21749716
   MetaNetX MNXR102002 Closed in the default model.

3802. N-Acetylneuraminate Proton Symport, EC 3.1.4.12
   H+ [extracellular] + N-acetylneuraminate [extracellular] => H+ [cytosol] + N-acetylneuraminate [cytosol]
   Evidence: PMID 21749716
   Rhea 28989, 28987; MetaNetX MNXR95291 Closed in the default model.

3803. N-Acetylneuraminate Export
   N-acetylneuraminate [cytosol] => N-acetylneuraminate [extracellular]
   Evidence: PMID 25901891
   Rhea 28992, 28991

3804. Transport of 1-Phosphatidyl-1D-Myo-Inositol
   PI pool [cytosol] => PI pool [extracellular]
   Evidence: PMID 8145081 Closed in the default model.

3805. Transport of 1-Phosphatidyl-1D-Myo-Inositol, Vescicular, EC 3.6.3.44, 3.6.3.1
   PI pool [extracellular] => PI pool [cytosol]
   Evidence: PMID 10856719

3806. Transport of 1-Palmitoylglycerophosphoinositol
   1-Palmitoylglycerophosphoinositol [cytosol] => 1-Palmitoylglycerophosphoinositol [extracellular]
   Evidence: PMID 8145081 Closed in the default model.

3807. Transport of 1-Palmitoylglycerophosphoinositol, Vescicular
   1-Palmitoylglycerophosphoinositol [extracellular] => 1-Palmitoylglycerophosphoinositol [cytosol]
   Evidence: PMID 10856719 Closed in the default model.

3808. Transport of 1-Arachidonoylglycerophosphoinositol
   1-Arachidonoylglycerophosphoinositol [cytosol] => 1-Arachidonoylglycerophosphoinositol [extracellular]
   Evidence: PMID 8145081 Closed in the default model.

3809. Transport of 1-Arachidonoylglycerophosphoinositol, Vescicular
   1-Arachidonoylglycerophosphoinositol [extracellular] => 1-Arachidonoylglycerophosphoinositol [cytosol]
   Evidence: PMID 10856719 Closed in the default model.

3810. Transport of 1-Stearoylglycerophosphoinositol
   1-Stearoylglycerophosphoinositol [cytosol] => 1-Stearoylglycerophosphoinositol [extracellular]
   Evidence: PMID 8145081 Closed in the default model.

3811. Transport of 1-Stearoylglycerophosphoinositol, Vescicular
   1-Stearoylglycerophosphoinositol [extracellular] => 1-Stearoylglycerophosphoinositol [cytosol]
   Evidence: PMID 10856719 Closed in the default model.

3812. Transport of 1-Docosahexenoylglycerophosphocholine (Delta 4, 7, 10, 13, 16, 19), Sn1-Lpc (22:6), EC 3.6.3.44, 3.6.3.1
   ATP [cytosol] + H2O [cytosol] + 1-Docosahexenoylglycerophosphocholine (Delta 4, 7, 10, 13, 16, 19), Sn1-Lpc (22:6) [cytosol] => ADP [cytosol] + H+ [cytosol] + Pi [cytosol] + 1-Docosahexenoylglycerophosphocholine (Delta 4, 7, 10, 13, 16, 19), Sn1-Lpc (22:6) [extracellular]
   Genes: ABCB4 or ATP8B1 or ATP8B2 or ABCA1 or ATP10A
   Evidence: PMID 9070263, 11355874, 25947375 Closed in the default model.

3813. Transport of 1-Docosahexenoylglycerophosphocholine (Delta 4, 7, 10, 13, 16, 19), Sn1-Lpc (22:6), Vescicular, EC 3.6.3.44, 3.6.3.1
   1-Docosahexenoylglycerophosphocholine (Delta 4, 7, 10, 13, 16, 19), Sn1-Lpc (22:6) [extracellular] => 1-Docosahexenoylglycerophosphocholine (Delta 4, 7, 10, 13, 16, 19), Sn1-Lpc (22:6) [cytosol]
   Evidence: PMID 10856719 Closed in the default model.

3814. Transport of 2-Linoleoylglycerophosphocholine, EC 3.6.3.44, 3.6.3.1
   ATP [cytosol] + H2O [cytosol] + 2-Linoleoylglycerophosphocholine [cytosol] => ADP [cytosol] + H+ [cytosol] + Pi [cytosol] + 2-Linoleoylglycerophosphocholine [extracellular]
   Genes: ABCB4 or ATP8B1 or ATP8B2 or ABCA1 or ATP10A
   Evidence: PMID 9070263, 11355874, 25947375 Closed in the default model.

3815. Transport of 2-Linoleoylglycerophosphocholine, Vescicular
   2-Linoleoylglycerophosphocholine [extracellular] => 2-Linoleoylglycerophosphocholine [cytosol]
   Evidence: PMID 10856719 Closed in the default model.

3816. Transport of 2-Oleoylglycerophosphocholine, EC 3.6.3.44, 3.6.3.1
   ATP [cytosol] + H2O [cytosol] + 2-Oleoylglycerophosphocholine [cytosol] => ADP [cytosol] + H+ [cytosol] + Pi [cytosol] + 2-Oleoylglycerophosphocholine [extracellular]
   Genes: ABCB4 or ATP8B1 or ATP8B2 or ABCA1 or ATP10A
   Evidence: PMID 9070263, 11355874, 25947375 Closed in the default model.

3817. Transport of 2-Oleoylglycerophosphocholine, Vescicular
   2-Oleoylglycerophosphocholine [extracellular] => 2-Oleoylglycerophosphocholine [cytosol]
   Evidence: PMID 10856719 Closed in the default model.

3818. Transport of 2-Stearoylglycerophosphocholine, EC 3.6.3.44, 3.6.3.1
   ATP [cytosol] + H2O [cytosol] + 2-Stearoylglycerophosphocholine [cytosol] => ADP [cytosol] + H+ [cytosol] + Pi [cytosol] + 2-Stearoylglycerophosphocholine [extracellular]
   Genes: ABCB4 or ATP8B1 or ATP8B2 or ABCA1 or ATP10A
   Evidence: PMID 9070263, 11355874, 25947375 Closed in the default model.

3819. Transport of 2-Stearoylglycerophosphocholine, Vescicular
   2-Stearoylglycerophosphocholine [extracellular] => 2-Stearoylglycerophosphocholine [cytosol]
   Evidence: PMID 10856719 Closed in the default model.

3820. Transport of 1-Arachidonoyl-Glycero-3-Phosphocholine, EC 3.6.3.44, 3.6.3.1
   ATP [cytosol] + H2O [cytosol] + 1-Arachidonoyl-Glycero-3-Phosphocholine [cytosol] => ADP [cytosol] + H+ [cytosol] + Pi [cytosol] + 1-Arachidonoyl-Glycero-3-Phosphocholine [extracellular]
   Genes: ABCB4 or ATP8B1 or ATP8B2 or ABCA1 or ATP10A
   Evidence: PMID 9070263, 11355874, 25947375 Closed in the default model.

3821. Transport of 1-Arachidonoyl-Glycero-3-Phosphocholine, Vescicular
   1-Arachidonoyl-Glycero-3-Phosphocholine [extracellular] => 1-Arachidonoyl-Glycero-3-Phosphocholine [cytosol]
   Evidence: PMID 10856719 Closed in the default model.

3822. Transport of 1-Docosahexaenoylglycerophosphocholine, EC 3.6.3.44, 3.6.3.1
   ATP [cytosol] + H2O [cytosol] + 1-Docosahexaenoylglycerophosphocholine [cytosol] => ADP [cytosol] + H+ [cytosol] + Pi [cytosol] + 1-Docosahexaenoylglycerophosphocholine [extracellular]
   Genes: ABCB4 or ATP8B1 or ATP8B2 or ABCA1 or ATP10A
   Evidence: PMID 9070263, 11355874, 25947375 Closed in the default model.

3823. Transport of 1-Docosahexaenoylglycerophosphocholine, Vescicular
   1-Docosahexaenoylglycerophosphocholine [extracellular] => 1-Docosahexaenoylglycerophosphocholine [cytosol]
   Evidence: PMID 10856719 Closed in the default model.

3824. Transport of 1-Eicosadienoylglycerophosphocholine (Delta 11, 14), EC 3.6.3.44, 3.6.3.1
   ATP [cytosol] + H2O [cytosol] + 1-Eicosadienoylglycerophosphocholine (Delta 11,14) [cytosol] => ADP [cytosol] + H+ [cytosol] + Pi [cytosol] + 1-Eicosadienoylglycerophosphocholine (Delta 11,14) [extracellular]
   Genes: ABCB4 or ATP8B1 or ATP8B2 or ABCA1 or ATP10A
   Evidence: PMID 9070263, 11355874, 25947375 Closed in the default model.

3825. Transport of 1-Eicosadienoylglycerophosphocholine (Delta 11, 14), Vescicular
   1-Eicosadienoylglycerophosphocholine (Delta 11,14) [extracellular] => 1-Eicosadienoylglycerophosphocholine (Delta 11,14) [cytosol]
   Evidence: PMID 10856719 Closed in the default model.

3826. Transport of 1-Eicosatrienoylglycerophosphocholine (Delta 11, 14, 17), EC 3.6.3.44, 3.6.3.1
   ATP [cytosol] + H2O [cytosol] + 1-Eicosatrienoylglycerophosphocholine (Delta 11, 14, 17) [cytosol] => ADP [cytosol] + H+ [cytosol] + Pi [cytosol] + 1-Eicosatrienoylglycerophosphocholine (Delta 11, 14, 17) [extracellular]
   Genes: ABCB4 or ATP8B1 or ATP8B2 or ABCA1 or ATP10A
   Evidence: PMID 9070263, 11355874, 25947375 Closed in the default model.

3827. Transport of 1-Eicosatrienoylglycerophosphocholine (Delta 11, 14, 17), Vescicular
   1-Eicosatrienoylglycerophosphocholine (Delta 11, 14, 17) [extracellular] => 1-Eicosatrienoylglycerophosphocholine (Delta 11, 14, 17) [cytosol]
   Evidence: PMID 10856719 Closed in the default model.

3828. Transport of 1-Heptadecanoylglycerophosphocholine, EC 3.6.3.44, 3.6.3.1
   ATP [cytosol] + H2O [cytosol] + 1-Heptadecanoylglycerophosphocholine [cytosol] => ADP [cytosol] + H+ [cytosol] + Pi [cytosol] + 1-Heptadecanoylglycerophosphocholine [extracellular]
   Genes: ABCB4 or ATP8B1 or ATP8B2 or ABCA1 or ATP10A
   Evidence: PMID 9070263, 11355874, 25947375 Closed in the default model.

3829. Transport of 1-Heptadecanoylglycerophosphocholine, Vescicular
   1-Heptadecanoylglycerophosphocholine [extracellular] => 1-Heptadecanoylglycerophosphocholine [cytosol]
   Evidence: PMID 10856719 Closed in the default model.

3830. Transport of 1-Linoleoylglycerophosphocholine (Delta 9, 12), EC 3.6.3.44, 3.6.3.1
   ATP [cytosol] + H2O [cytosol] + 1-Linoleoylglycerophosphocholine (Delta 9,12) [cytosol] => ADP [cytosol] + H+ [cytosol] + Pi [cytosol] + 1-Linoleoylglycerophosphocholine (Delta 9,12) [extracellular]
   Genes: ABCB4 or ATP8B1 or ATP8B2 or ABCA1 or ATP10A
   Evidence: PMID 9070263, 11355874, 25947375 Closed in the default model.

3831. Transport of 1-Linoleoylglycerophosphocholine (Delta 9, 12), Vescicular, EC 3.6.3.44, 3.6.3.1
   1-Linoleoylglycerophosphocholine (Delta 9,12) [extracellular] => 1-Linoleoylglycerophosphocholine (Delta 9,12) [cytosol]
   Evidence: PMID 10856719 Closed in the default model.

3832. Transport of 1-Myristoylglycerophosphocholine, EC 3.6.3.44, 3.6.3.1
   ATP [cytosol] + H2O [cytosol] + 1-Myristoylglycerophosphocholine [cytosol] => ADP [cytosol] + H+ [cytosol] + Pi [cytosol] + 1-Myristoylglycerophosphocholine [extracellular]
   Genes: ABCB4 or ATP8B1 or ATP8B2 or ABCA1 or ATP10A
   Evidence: PMID 9070263, 11355874, 25947375 Closed in the default model.

3833. Transport of 1-Myristoylglycerophosphocholine, Vescicular
   1-Myristoylglycerophosphocholine [extracellular] => 1-Myristoylglycerophosphocholine [cytosol]
   Evidence: PMID 10856719 Closed in the default model.

3834. Transport of 1-Pentadecanoylglycerophosphocholine, Sn1-Lpc (15:0), EC 3.6.3.44, 3.6.3.1
   ATP [cytosol] + H2O [cytosol] + 1-Pentadecanoylglycerophosphocholine, Sn1-Lpc (15:0) [cytosol] => ADP [cytosol] + H+ [cytosol] + Pi [cytosol] + 1-Pentadecanoylglycerophosphocholine, Sn1-Lpc (15:0) [extracellular]
   Genes: ABCB4 or ATP8B1 or ATP8B2 or ABCA1 or ATP10A
   Evidence: PMID 9070263, 11355874, 25947375 Closed in the default model.

3835. Transport of 1-Pentadecanoylglycerophosphocholine, Sn1-Lpc (15:0), Vescicular
   1-Pentadecanoylglycerophosphocholine, Sn1-Lpc (15:0) [extracellular] => 1-Pentadecanoylglycerophosphocholine, Sn1-Lpc (15:0) [cytosol]
   Evidence: PMID 10856719 Closed in the default model.

3836. Transport of 1-Octadeca-Trienoylglycerophosphocholine, Sn1-Lpc (18:3, Delta 9, 12, 15), EC 3.6.3.44, 3.6.3.1
   ATP [cytosol] + H2O [cytosol] + 1-Octadeca-Trienoylglycerophosphocholine, Sn1-Lpc (18:3, Delta 9, 12, 15) [cytosol] => ADP [cytosol] + H+ [cytosol] + Pi [cytosol] + 1-Octadeca-Trienoylglycerophosphocholine, Sn1-Lpc (18:3, Delta 9, 12, 15) [extracellular]
   Genes: ABCB4 or ATP8B1 or ATP8B2 or ABCA1 or ATP10A
   Evidence: PMID 9070263, 11355874, 25947375 Closed in the default model.

3837. Transport of 1-Octadeca-Trienoylglycerophosphocholine, Sn1-Lpc (18:3, Delta 9, 12, 15), Vescicular
   1-Octadeca-Trienoylglycerophosphocholine, Sn1-Lpc (18:3, Delta 9, 12, 15) [extracellular] => 1-Octadeca-Trienoylglycerophosphocholine, Sn1-Lpc (18:3, Delta 9, 12, 15) [cytosol]
   Evidence: PMID 10856719 Closed in the default model.

3838. Transport of 1-Octadeca-Trienoylglycerophosphocholine, Sn1-Lpc (18:3, Delta 6, 9, 12), EC 3.6.3.44, 3.6.3.1
   ATP [cytosol] + H2O [cytosol] + 1-Octadeca-Trienoylglycerophosphocholine, Sn1-Lpc (18:3, Delta 6, 9, 12) [cytosol] => ADP [cytosol] + H+ [cytosol] + Pi [cytosol] + 1-Octadeca-Trienoylglycerophosphocholine, Sn1-Lpc (18:3, Delta 6, 9, 12) [extracellular]
   Genes: ABCB4 or ATP8B1 or ATP8B2 or ABCA1 or ATP10A
   Evidence: PMID 9070263, 11355874, 25947375 Closed in the default model.

3839. Transport of 1-Octadeca-Trienoylglycerophosphocholine, Sn1-Lpc (18:3, Delta 6, 9, 12), Vescicular
   1-Octadeca-Trienoylglycerophosphocholine, Sn1-Lpc (18:3, Delta 6, 9, 12) [extracellular] => 1-Octadeca-Trienoylglycerophosphocholine, Sn1-Lpc (18:3, Delta 6, 9, 12) [cytosol]
   Evidence: PMID 10856719 Closed in the default model.

3840. Transport of 1-NoNADecanoylglycerophosphocholine, Sn1-Lpc (19:0), EC 3.6.3.44, 3.6.3.1
   ATP [cytosol] + H2O [cytosol] + 1-Nonadecanoylglycerophosphocholine, Sn1-Lpc (19:0) [cytosol] => ADP [cytosol] + H+ [cytosol] + Pi [cytosol] + 1-Nonadecanoylglycerophosphocholine, Sn1-Lpc (19:0) [extracellular]
   Genes: ABCB4 or ATP8B1 or ATP8B2 or ABCA1 or ATP10A
   Evidence: PMID 9070263, 11355874, 25947375 Closed in the default model.

3841. Transport of 1-NoNADecanoylglycerophosphocholine, Sn1-Lpc (19:0), Vescicular, EC 3.6.3.44, 3.6.3.1
   1-Nonadecanoylglycerophosphocholine, Sn1-Lpc (19:0) [extracellular] => 1-Nonadecanoylglycerophosphocholine, Sn1-Lpc (19:0) [cytosol]
   Evidence: PMID 10856719 Closed in the default model.

3842. Transport of 1-Eicosenoylglycerophosphocholine (Delta 11) , Sn1-Lpc (20:1), EC 3.6.3.44, 3.6.3.1
   ATP [cytosol] + H2O [cytosol] + 1-Eicosenoylglycerophosphocholine (Delta 11) ,Sn1-Lpc (20:1) [cytosol] => ADP [cytosol] + H+ [cytosol] + Pi [cytosol] + 1-Eicosenoylglycerophosphocholine (Delta 11) ,Sn1-Lpc (20:1) [extracellular]
   Genes: ABCB4 or ATP8B1 or ATP8B2 or ABCA1 or ATP10A
   Evidence: PMID 9070263, 11355874, 25947375 Closed in the default model.

3843. Transport of 1-Eicosenoylglycerophosphocholine (Delta 11) , Sn1-Lpc (20:1), Vescicular, EC 3.6.3.44, 3.6.3.1
   1-Eicosenoylglycerophosphocholine (Delta 11) ,Sn1-Lpc (20:1) [extracellular] => 1-Eicosenoylglycerophosphocholine (Delta 11) ,Sn1-Lpc (20:1) [cytosol]
   Evidence: PMID 10856719 Closed in the default model.

3844. Transport of 1-Dihomo-Linolenoylglycerophosphocholine (20:3, Delta 8, 11, 14), Lysopc A C20:3, EC 3.6.3.44, 3.6.3.1
   ATP [cytosol] + H2O [cytosol] + 1-Dihomo-Linolenoylglycerophosphocholine (20:3, Delta 8, 11, 14), Lysopc A C20:3 [cytosol] => ADP [cytosol] + H+ [cytosol] + Pi [cytosol] + 1-Dihomo-Linolenoylglycerophosphocholine (20:3, Delta 8, 11, 14), Lysopc A C20:3 [extracellular]
   Genes: ABCB4 or ATP8B1 or ATP8B2 or ABCA1 or ATP10A
   Evidence: PMID 9070263, 11355874, 25947375 Closed in the default model.

3845. Transport of 1-Dihomo-Linolenoylglycerophosphocholine (20:3, Delta 8, 11, 14), Lysopc A C20:3, Vescicular, EC 3.6.3.44, 3.6.3.1
   1-Dihomo-Linolenoylglycerophosphocholine (20:3, Delta 8, 11, 14), Lysopc A C20:3 [extracellular] => 1-Dihomo-Linolenoylglycerophosphocholine (20:3, Delta 8, 11, 14), Lysopc A C20:3 [cytosol]
   Evidence: PMID 10856719 Closed in the default model.

3846. Transport of 1-Eicosatetraenoylglycerophosphocholine (Delta 8, 11, 14, 17), Sn1-Lpc (20:4), EC 3.6.3.44, 3.6.3.1
   ATP [cytosol] + H2O [cytosol] + 1-Eicosatetraenoylglycerophosphocholine (Delta 8, 11, 14, 17), Sn1-Lpc (20:4) [cytosol] => ADP [cytosol] + H+ [cytosol] + Pi [cytosol] + 1-Eicosatetraenoylglycerophosphocholine (Delta 8, 11, 14, 17), Sn1-Lpc (20:4) [extracellular]
   Genes: ABCB4 or ATP8B1 or ATP8B2 or ABCA1 or ATP10A
   Evidence: PMID 9070263, 11355874, 25947375 Closed in the default model.

3847. Transport of 1-Eicosatetraenoylglycerophosphocholine (Delta 8, 11, 14, 17), Sn1-Lpc (20:4), Vescicular, EC 3.6.3.44, 3.6.3.1
   1-Eicosatetraenoylglycerophosphocholine (Delta 8, 11, 14, 17), Sn1-Lpc (20:4) [extracellular] => 1-Eicosatetraenoylglycerophosphocholine (Delta 8, 11, 14, 17), Sn1-Lpc (20:4) [cytosol]
   Evidence: PMID 10856719 Closed in the default model.

3848. Transport of 1-Eicosapentenoylglycerophosphocholine (Delta 5, 8, 11, 14, 17), Sn1-Lpc (20:5), EC 3.6.3.44, 3.6.3.1
   ATP [cytosol] + H2O [cytosol] + 1-Eicosapentenoylglycerophosphocholine (Delta 5, 8, 11, 14, 17), Sn1-Lpc (20:5) [cytosol] => ADP [cytosol] + H+ [cytosol] + Pi [cytosol] + 1-Eicosapentenoylglycerophosphocholine (Delta 5, 8, 11, 14, 17), Sn1-Lpc (20:5) [extracellular]
   Genes: ABCB4 or ATP8B1 or ATP8B2 or ABCA1 or ATP10A
   Evidence: PMID 9070263, 11355874, 25947375 Closed in the default model.

3849. Transport of 1-Eicosapentenoylglycerophosphocholine (Delta 5, 8, 11, 14, 17), Sn1-Lpc (20:5), Vescicular, EC 3.6.3.44, 3.6.3.1
   1-Eicosapentenoylglycerophosphocholine (Delta 5, 8, 11, 14, 17), Sn1-Lpc (20:5) [extracellular] => 1-Eicosapentenoylglycerophosphocholine (Delta 5, 8, 11, 14, 17), Sn1-Lpc (20:5) [cytosol]
   Evidence: PMID 10856719 Closed in the default model.

3850. Transport of 1-Docosatetraenoylglycerophosphocholine (Delta 7, 10, 13, 16), Sn1-Lpc (22:4), EC 3.6.3.44, 3.6.3.1
   ATP [cytosol] + H2O [cytosol] + 1-Docosatetraenoylglycerophosphocholine (Delta 7, 10, 13, 16), Sn1-Lpc (22:4) [cytosol] => ADP [cytosol] + H+ [cytosol] + Pi [cytosol] + 1-Docosatetraenoylglycerophosphocholine (Delta 7, 10, 13, 16), Sn1-Lpc (22:4) [extracellular]
   Genes: ABCB4 or ATP8B1 or ATP8B2 or ABCA1 or ATP10A
   Evidence: PMID 9070263, 11355874, 25947375 Closed in the default model.

3851. Transport of 1-Docosatetraenoylglycerophosphocholine (Delta 7, 10, 13, 16), Sn1-Lpc (22:4), Vescicular, EC 3.6.3.44, 3.6.3.1
   1-Docosatetraenoylglycerophosphocholine (Delta 7, 10, 13, 16), Sn1-Lpc (22:4) [extracellular] => 1-Docosatetraenoylglycerophosphocholine (Delta 7, 10, 13, 16), Sn1-Lpc (22:4) [cytosol]
   Evidence: PMID 10856719 Closed in the default model.

3852. Transport of 1-Docosapentenoylglycerophosphocholine (Delta 7, 10, 13, 16, 19), Sn1-Lpc (22:5)-W3, EC 3.6.3.44, 3.6.3.1
   ATP [cytosol] + H2O [cytosol] + 1-Docosapentenoylglycerophosphocholine (Delta 7, 10, 13, 16, 19), Sn1-Lpc (22:5)-W3 [cytosol] => ADP [cytosol] + H+ [cytosol] + Pi [cytosol] + 1-Docosapentenoylglycerophosphocholine (Delta 7, 10, 13, 16, 19), Sn1-Lpc (22:5)-W3 [extracellular]
   Genes: ABCB4 or ATP8B1 or ATP8B2 or ABCA1 or ATP10A
   Evidence: PMID 9070263, 11355874, 25947375 Closed in the default model.

3853. Transport of 1-Docosapentenoylglycerophosphocholine (Delta 7, 10, 13, 16, 19), Sn1-Lpc (22:5)-W3, Vescicular, EC 3.6.3.44, 3.6.3.1
   1-Docosapentenoylglycerophosphocholine (Delta 7, 10, 13, 16, 19), Sn1-Lpc (22:5)-W3 [extracellular] => 1-Docosapentenoylglycerophosphocholine (Delta 7, 10, 13, 16, 19), Sn1-Lpc (22:5)-W3 [cytosol]
   Evidence: PMID 10856719 Closed in the default model.

3854. Transport of 1-Docosapentenoylglycerophosphocholine (Delta 4, 7, 10, 13, 16), Sn1-Lpc (22:5)-W6, EC 3.6.3.44, 3.6.3.1
   ATP [cytosol] + H2O [cytosol] + 1-Docosapentenoylglycerophosphocholine (Delta 4, 7, 10, 13, 16), Sn1-Lpc (22:5)-W6 [cytosol] => ADP [cytosol] + H+ [cytosol] + Pi [cytosol] + 1-Docosapentenoylglycerophosphocholine (Delta 4, 7, 10, 13, 16), Sn1-Lpc (22:5)-W6 [extracellular]
   Genes: ABCB4 or ATP8B1 or ATP8B2 or ABCA1 or ATP10A
   Evidence: PMID 9070263, 11355874, 25947375 Closed in the default model.

3855. Transport of 1-Docosapentenoylglycerophosphocholine (Delta 4, 7, 10, 13, 16), Sn1-Lpc (22:5)-W6, Vescicular, EC 3.6.3.44, 3.6.3.1
   1-Docosapentenoylglycerophosphocholine (Delta 4, 7, 10, 13, 16), Sn1-Lpc (22:5)-W6 [extracellular] => 1-Docosapentenoylglycerophosphocholine (Delta 4, 7, 10, 13, 16), Sn1-Lpc (22:5)-W6 [cytosol]
   Evidence: PMID 10856719 Closed in the default model.

3856. Transport of 1-Lignocericylglycerophosphocholine (24:0), Lysopc A C24, EC 3.6.3.44, 3.6.3.1
   ATP [cytosol] + H2O [cytosol] + 1-Lignocericylglycerophosphocholine (24:0), Lysopc A C24 [cytosol] => ADP [cytosol] + H+ [cytosol] + Pi [cytosol] + 1-Lignocericylglycerophosphocholine (24:0), Lysopc A C24 [extracellular]
   Genes: ABCB4 or ATP8B1 or ATP8B2 or ABCA1 or ATP10A
   Evidence: PMID 9070263, 11355874, 25947375 Closed in the default model.

3857. Transport of 1-Lignocericylglycerophosphocholine (24:0), Lysopc A C24, Vescicular, EC 3.6.3.44, 3.6.3.1
   1-Lignocericylglycerophosphocholine (24:0), Lysopc A C24 [extracellular] => 1-Lignocericylglycerophosphocholine (24:0), Lysopc A C24 [cytosol]
   Evidence: PMID 10856719 Closed in the default model.

3858. Transport of 1-Oleoylglycerophosphocholine (Delta 9), EC 3.6.3.44, 3.6.3.1
   ATP [cytosol] + H2O [cytosol] + 1-Oleoylglycerophosphocholine (Delta 9) [cytosol] => ADP [cytosol] + H+ [cytosol] + Pi [cytosol] + 1-Oleoylglycerophosphocholine (Delta 9) [extracellular]
   Genes: ABCB4 or ATP8B1 or ATP8B2 or ABCA1 or ATP10A
   Evidence: PMID 9070263, 11355874, 25947375 Closed in the default model.

3859. Transport of 1-Oleoylglycerophosphocholine (Delta 9), Vescicular, EC 3.6.3.44, 3.6.3.1
   1-Oleoylglycerophosphocholine (Delta 9) [extracellular] => 1-Oleoylglycerophosphocholine (Delta 9) [cytosol]
   Evidence: PMID 10856719 Closed in the default model.

3860. Transport of 1-Palmitoleoylglycerophosphocholine (Delta 9), EC 3.6.3.44, 3.6.3.1
   ATP [cytosol] + H2O [cytosol] + 1-Palmitoleoylglycerophosphocholine (Delta 9) [cytosol] => ADP [cytosol] + H+ [cytosol] + Pi [cytosol] + 1-Palmitoleoylglycerophosphocholine (Delta 9) [extracellular]
   Genes: ABCB4 or ATP8B1 or ATP8B2 or ABCA1 or ATP10A
   Evidence: PMID 9070263, 11355874, 25947375 Closed in the default model.

3861. Transport of 1-Palmitoleoylglycerophosphocholine (Delta 9), Vescicular, EC 3.6.3.44, 3.6.3.1
   1-Palmitoleoylglycerophosphocholine (Delta 9) [extracellular] => 1-Palmitoleoylglycerophosphocholine (Delta 9) [cytosol]
   Evidence: PMID 10856719 Closed in the default model.

3862. Transport of 1-Stearoylglycerophosphocholine, EC 3.6.3.44, 3.6.3.1
   ATP [cytosol] + H2O [cytosol] + 1-Stearoylglycerophosphocholine [cytosol] => ADP [cytosol] + H+ [cytosol] + Pi [cytosol] + 1-Stearoylglycerophosphocholine [extracellular]
   Genes: ABCB4 or ATP8B1 or ATP8B2 or ABCA1 or ATP10A
   Evidence: PMID 9070263, 11355874, 25947375 Closed in the default model.

3863. Transport of 1-Stearoylglycerophosphocholine, Vescicular, EC 3.6.3.44, 3.6.3.1
   1-Stearoylglycerophosphocholine [extracellular] => 1-Stearoylglycerophosphocholine [cytosol]
   Evidence: PMID 10856719 Closed in the default model.

3864. Transport of 1-Didecanoylglycerophosphoethanolamine (C12:0 Pe), EC 3.6.3.1
   ATP [cytosol] + H2O [cytosol] + 1-Didecanoylglycerophosphoethanolamine (C12:0 Pe) [cytosol] => ADP [cytosol] + H+ [cytosol] + Pi [cytosol] + 1-Didecanoylglycerophosphoethanolamine (C12:0 Pe) [extracellular]
   Genes: ATP11A or ATP11C
   Evidence: PMID 25947375 Closed in the default model.

3865. Transport of 1-Didecanoylglycerophosphoethanolamine (C12:0 Pe), Vescicular, EC 3.6.3.44, 3.6.3.1
   1-Didecanoylglycerophosphoethanolamine (C12:0 Pe) [extracellular] => 1-Didecanoylglycerophosphoethanolamine (C12:0 Pe) [cytosol]
   Evidence: PMID 10856719 Closed in the default model.

3866. Transport of 1-Tridecanoylglycerophosphoethanolamine (C13:0 Pe), EC 3.6.3.1
   ATP [cytosol] + H2O [cytosol] + 1-Tridecanoylglycerophosphoethanolamine (C13:0 Pe) [cytosol] => ADP [cytosol] + H+ [cytosol] + Pi [cytosol] + 1-Tridecanoylglycerophosphoethanolamine (C13:0 Pe) [extracellular]
   Genes: ATP11A or ATP11C
   Evidence: PMID 25947375 Closed in the default model.

3867. Transport of 1-Tridecanoylglycerophosphoethanolamine (C13:0 Pe), Vescicular, EC 3.6.3.44, 3.6.3.1
   1-Tridecanoylglycerophosphoethanolamine (C13:0 Pe) [extracellular] => 1-Tridecanoylglycerophosphoethanolamine (C13:0 Pe) [cytosol]
   Evidence: PMID 10856719 Closed in the default model.

3868. Transport of 1-Myristoylglycerophosphoethanolamine (C14:0 Pe), EC 3.6.3.1
   ATP [cytosol] + H2O [cytosol] + 1-Myristoylglycerophosphoethanolamine (C14:0 Pe) [cytosol] => ADP [cytosol] + H+ [cytosol] + Pi [cytosol] + 1-Myristoylglycerophosphoethanolamine (C14:0 Pe) [extracellular]
   Genes: ATP11A or ATP11C
   Evidence: PMID 25947375 Closed in the default model.

3869. Transport of 1-Myristoylglycerophosphoethanolamine (C14:0 Pe), Vescicular, EC 3.6.3.44, 3.6.3.1
   1-Myristoylglycerophosphoethanolamine (C14:0 Pe) [extracellular] => 1-Myristoylglycerophosphoethanolamine (C14:0 Pe) [cytosol]
   Evidence: PMID 10856719 Closed in the default model.

3870. Transport of 1-Pentadecanoylglycerophosphoethanolamine (C15:0 Pe), EC 3.6.3.1
   ATP [cytosol] + H2O [cytosol] + 1-Pentadecanoylglycerophosphoethanolamine (C15:0 Pe) [cytosol] => ADP [cytosol] + H+ [cytosol] + Pi [cytosol] + 1-Pentadecanoylglycerophosphoethanolamine (C15:0 Pe) [extracellular]
   Genes: ATP11A or ATP11C
   Evidence: PMID 25947375 Closed in the default model.

3871. Transport of 1-Pentadecanoylglycerophosphoethanolamine (C15:0 Pe), Vescicular, EC 3.6.3.44, 3.6.3.1
   1-Pentadecanoylglycerophosphoethanolamine (C15:0 Pe) [extracellular] => 1-Pentadecanoylglycerophosphoethanolamine (C15:0 Pe) [cytosol]
   Evidence: PMID 10856719 Closed in the default model.

3872. Transport of 1-Hexadecenoylglycerophosphoethanolamine (C16:1 Pe, Delta 9), EC 3.6.3.1
   ATP [cytosol] + H2O [cytosol] + 1-Hexadecenoylglycerophosphoethanolamine (C16:1 Pe, Delta 9) [cytosol] => ADP [cytosol] + H+ [cytosol] + Pi [cytosol] + 1-Hexadecenoylglycerophosphoethanolamine (C16:1 Pe, Delta 9) [extracellular]
   Genes: ATP11A or ATP11C
   Evidence: PMID 25947375 Closed in the default model.

3873. Transport of 1-Hexadecenoylglycerophosphoethanolamine (C16:1 Pe, Delta 9), Vescicular, EC 3.6.3.44, 3.6.3.1
   1-Hexadecenoylglycerophosphoethanolamine (C16:1 Pe, Delta 9) [extracellular] => 1-Hexadecenoylglycerophosphoethanolamine (C16:1 Pe, Delta 9) [cytosol]
   Evidence: PMID 10856719 Closed in the default model.

3874. Transport of 1-Heptadecanoylglycerophosphoethanolamine (C17:0 Pe), EC 3.6.3.1
   ATP [cytosol] + H2O [cytosol] + 1-Heptadecanoylglycerophosphoethanolamine (C17:0 Pe) [cytosol] => ADP [cytosol] + H+ [cytosol] + Pi [cytosol] + 1-Heptadecanoylglycerophosphoethanolamine (C17:0 Pe) [extracellular]
   Genes: ATP11A or ATP11C
   Evidence: PMID 25947375 Closed in the default model.

3875. Transport of 1-Heptadecanoylglycerophosphoethanolamine (C17:0 Pe), Vescicular, EC 3.6.3.44, 3.6.3.1
   1-Heptadecanoylglycerophosphoethanolamine (C17:0 Pe) [extracellular] => 1-Heptadecanoylglycerophosphoethanolamine (C17:0 Pe) [cytosol]
   Evidence: PMID 10856719 Closed in the default model.

3876. 1-Eicosatrienoylglycerophosphoethanolamine (Delta 11, 14, 17), Lpe (20:3), EC 3.6.3.1
   ATP [cytosol] + H2O [cytosol] + 1-Eicosatrienoylglycerophosphoethanolamine (Delta 11, 14, 17), Lpe (20:3) [cytosol] => ADP [cytosol] + H+ [cytosol] + Pi [cytosol] + 1-Eicosatrienoylglycerophosphoethanolamine (Delta 11, 14, 17), Lpe (20:3) [extracellular]
   Genes: ATP11A or ATP11C
   Evidence: PMID 25947375 Closed in the default model.

3877. 1-Eicosatrienoylglycerophosphoethanolamine (Delta 11, 14, 17), Lpe (20:3), Vescicular, EC 3.6.3.44, 3.6.3.1
   1-Eicosatrienoylglycerophosphoethanolamine (Delta 11, 14, 17), Lpe (20:3) [extracellular] => 1-Eicosatrienoylglycerophosphoethanolamine (Delta 11, 14, 17), Lpe (20:3) [cytosol]
   Evidence: PMID 10856719 Closed in the default model.

3878. Transport of 1-Docosahexenoylglyceroethanolamine (Delta 4, 7, 10, 13, 16, 19), Lpe (22:6), EC 3.6.3.1
   ATP [cytosol] + H2O [cytosol] + 1-Docosahexenoylglyceroethanolamine (Delta 4, 7, 10, 13, 16, 19), Lpe (22:6) [cytosol] => ADP [cytosol] + H+ [cytosol] + Pi [cytosol] + 1-Docosahexenoylglyceroethanolamine (Delta 4, 7, 10, 13, 16, 19), Lpe (22:6) [extracellular]
   Genes: ATP11A or ATP11C
   Evidence: PMID 25947375 Closed in the default model.

3879. Transport of 1-Docosahexenoylglyceroethanolamine (Delta 4, 7, 10, 13, 16, 19), Lpe (22:6), Vescicular, EC 3.6.3.44, 3.6.3.1
   1-Docosahexenoylglyceroethanolamine (Delta 4, 7, 10, 13, 16, 19), Lpe (22:6) [extracellular] => 1-Docosahexenoylglyceroethanolamine (Delta 4, 7, 10, 13, 16, 19), Lpe (22:6) [cytosol]
   Evidence: PMID 10856719 Closed in the default model.

3880. Transport of 2-Linoleoylglycerophosphoethanolamine, EC 3.6.3.1
   ATP [cytosol] + H2O [cytosol] + 2-Linoleoylglycerophosphoethanolamine [cytosol] => ADP [cytosol] + H+ [cytosol] + Pi [cytosol] + 2-Linoleoylglycerophosphoethanolamine [extracellular]
   Genes: ATP11A or ATP11C
   Evidence: PMID 25947375 Closed in the default model.

3881. Transport of 2-Linoleoylglycerophosphoethanolamine, Vescicular, EC 3.6.3.44, 3.6.3.1
   2-Linoleoylglycerophosphoethanolamine [extracellular] => 2-Linoleoylglycerophosphoethanolamine [cytosol]
   Evidence: PMID 10856719 Closed in the default model.

3882. Transport of 1-Arachidonoyl-Sn-Glycero-3-Phosphoethanolamine, EC 3.6.3.1
   ATP [cytosol] + H2O [cytosol] + 1-Arachidonoyl-Sn-Glycero-3-Phosphoethanolamine [cytosol] => ADP [cytosol] + H+ [cytosol] + Pi [cytosol] + 1-Arachidonoyl-Sn-Glycero-3-Phosphoethanolamine [extracellular]
   Genes: ATP11A or ATP11C
   Evidence: PMID 25947375 Closed in the default model.

3883. Transport of 1-Arachidonoyl-Sn-Glycero-3-Phosphoethanolamine, Vescicular, EC 3.6.3.44, 3.6.3.1
   1-Arachidonoyl-Sn-Glycero-3-Phosphoethanolamine [extracellular] => 1-Arachidonoyl-Sn-Glycero-3-Phosphoethanolamine [cytosol]
   Evidence: PMID 10856719 Closed in the default model.

3884. Transport of 1-Dihomo-Linolenoylglycerophosphoethanolamine (20:3, Delta 8, 11, 14), EC 3.6.3.1
   ATP [cytosol] + H2O [cytosol] + 1-Dihomo-Linolenoylglycerophosphoethanolamine (20:3, Delta 8, 11, 14) [cytosol] => ADP [cytosol] + H+ [cytosol] + Pi [cytosol] + 1-Dihomo-Linolenoylglycerophosphoethanolamine (20:3, Delta 8, 11, 14) [extracellular]
   Genes: ATP11A or ATP11C
   Evidence: PMID 25947375 Closed in the default model.

3885. Transport of 1-Dihomo-Linolenoylglycerophosphoethanolamine (20:3, Delta 8, 11, 14), Vescicular, EC 3.6.3.44, 3.6.3.1
   1-Dihomo-Linolenoylglycerophosphoethanolamine (20:3, Delta 8, 11, 14) [extracellular] => 1-Dihomo-Linolenoylglycerophosphoethanolamine (20:3, Delta 8, 11, 14) [cytosol]
   Evidence: PMID 10856719 Closed in the default model.

3886. Transport of 1-Linoleoylglycerophosphoethanolamine (Delta 9, 12), EC 3.6.3.1
   ATP [cytosol] + H2O [cytosol] + 1-Linoleoylglycerophosphoethanolamine (Delta 9,12) [cytosol] => ADP [cytosol] + H+ [cytosol] + Pi [cytosol] + 1-Linoleoylglycerophosphoethanolamine (Delta 9,12) [extracellular]
   Genes: ATP11A or ATP11C
   Evidence: PMID 25947375 Closed in the default model.

3887. Transport of 1-Linoleoylglycerophosphoethanolamine (Delta 9, 12), Vescicular, EC 3.6.3.44, 3.6.3.1
   1-Linoleoylglycerophosphoethanolamine (Delta 9,12) [extracellular] => 1-Linoleoylglycerophosphoethanolamine (Delta 9,12) [cytosol]
   Evidence: PMID 10856719 Closed in the default model.

3888. Transport of 1-Palmitoylglycerophosphoethanolamine, EC 3.6.3.1
   ATP [cytosol] + H2O [cytosol] + 1-Palmitoylglycerophosphoethanolamine [cytosol] => ADP [cytosol] + H+ [cytosol] + Pi [cytosol] + 1-Palmitoylglycerophosphoethanolamine [extracellular]
   Genes: ATP11A or ATP11C
   Evidence: PMID 25947375 Closed in the default model.

3889. Transport of 1-Palmitoylglycerophosphoethanolamine, Vescicular, EC 3.6.3.1
   1-Palmitoylglycerophosphoethanolamine [extracellular] => 1-Palmitoylglycerophosphoethanolamine [cytosol]
   Evidence: PMID 10856719 Closed in the default model.

3890. Transport of 1-Oleoylglycerophosphoethanolamine (Delta 9), EC 3.6.3.1
   ATP [cytosol] + H2O [cytosol] + 1-Oleoylglycerophosphoethanolamine (Delta 9) [cytosol] => ADP [cytosol] + H+ [cytosol] + Pi [cytosol] + 1-Oleoylglycerophosphoethanolamine (Delta 9) [extracellular]
   Genes: ATP11A or ATP11C
   Evidence: PMID 25947375 Closed in the default model.

3891. Transport of 1-Oleoylglycerophosphoethanolamine (Delta 9), Vescicular, EC 3.6.3.1
   1-Oleoylglycerophosphoethanolamine (Delta 9) [extracellular] => 1-Oleoylglycerophosphoethanolamine (Delta 9) [cytosol]
   Evidence: PMID 10856719 Closed in the default model.

3892. Transport of 1-Palmitoylglycerophosphocholine, EC 3.6.3.44, 3.6.3.1
   ATP [cytosol] + H2O [cytosol] + 1-Palmitoylglycerophosphocholine [cytosol] => ADP [cytosol] + H+ [cytosol] + Pi [cytosol] + 1-Palmitoylglycerophosphocholine [extracellular]
   Genes: ABCB4 or ATP8B1 or ATP8B2 or ABCA1 or ATP10A
   Evidence: PMID 9070263, 11355874, 25947375 Closed in the default model.

3893. Transport of 1-Palmitoylglycerophosphocholine, Vescicular, EC 3.6.3.44, 3.6.3.1
   1-Palmitoylglycerophosphocholine [extracellular] => 1-Palmitoylglycerophosphocholine [cytosol]
   Evidence: PMID 10856719 Closed in the default model.

3894. Transport of 1-Stearoylglycerophosphoethanolamine, EC 3.6.3.1
   ATP [cytosol] + H2O [cytosol] + 1-Stearoylglycerophosphoethanolamine [cytosol] => ADP [cytosol] + H+ [cytosol] + Pi [cytosol] + 1-Stearoylglycerophosphoethanolamine [extracellular]
   Genes: ATP11A or ATP11C
   Evidence: PMID 25947375 Closed in the default model.

3895. Transport of 1-Stearoylglycerophosphoethanolamine, Vescicular, EC 3.6.3.1
   1-Stearoylglycerophosphoethanolamine [extracellular] => 1-Stearoylglycerophosphoethanolamine [cytosol]
   Evidence: PMID 10856719 Closed in the default model.

3896. Transport of Sphingomyelin (D18:0/24:1)
   Sm (D18:0/24:1), Sphingomyelin [cytosol] => Sm (D18:0/24:1), Sphingomyelin [extracellular] Closed in the default model.

3897. Transport of Sphingomyelin (D18:0/24:1) Vescicular Transport, EC 3.6.3.1
   Sm (D18:0/24:1), Sphingomyelin [extracellular] => Sm (D18:0/24:1), Sphingomyelin [cytosol]
   Evidence: PMID 11581500, 10856719 Closed in the default model.

3898. Transport of Sphingomyelin (D18:0/24:1), Active Transport, EC 3.6.3.44
   ATP [cytosol] + H2O [cytosol] + Sm (D18:0/24:1), Sphingomyelin [cytosol] => ADP [cytosol] + H+ [cytosol] + Pi [cytosol] + Sm (D18:0/24:1), Sphingomyelin [extracellular]
   Genes: ABCB1 or ABCC1 Closed in the default model.

3899. Transport of Sphingomyelin (D18:1/14:0)
   Sm (D18:1/14:0), Sphingomyelin [cytosol] => Sm (D18:1/14:0), Sphingomyelin [extracellular] Closed in the default model.

3900. Transport of Sphingomyelin (D18:1/14:0), Vescicular Transport, EC 3.6.3.1
   Sm (D18:1/14:0), Sphingomyelin [extracellular] => Sm (D18:1/14:0), Sphingomyelin [cytosol]
   Evidence: PMID 11581500, 10856719 Closed in the default model.

3901. Transport of Sphingomyelin (D18:1/14:0), Active Transport, EC 3.6.3.44
   ATP [cytosol] + H2O [cytosol] + Sm (D18:1/14:0), Sphingomyelin [cytosol] => ADP [cytosol] + H+ [cytosol] + Pi [cytosol] + Sm (D18:1/14:0), Sphingomyelin [extracellular]
   Genes: ABCB1 or ABCC1 Closed in the default model.

3902. Transport of Sphingomyelin (D18:1/15:0)
   Sm (D18:1/15:0), Sphingomyelin [cytosol] => Sm (D18:1/15:0), Sphingomyelin [extracellular] Closed in the default model.

3903. Transport of Sphingomyelin (D18:1/15:0), Vescicular Transport, EC 3.6.3.1
   Sm (D18:1/15:0), Sphingomyelin [extracellular] => Sm (D18:1/15:0), Sphingomyelin [cytosol]
   Evidence: PMID 11581500, 10856719 Closed in the default model.

3904. Transport of Sphingomyelin (D18:1/15:0), Active Transport, EC 3.6.3.44
   ATP [cytosol] + H2O [cytosol] + Sm (D18:1/15:0), Sphingomyelin [cytosol] => ADP [cytosol] + H+ [cytosol] + Pi [cytosol] + Sm (D18:1/15:0), Sphingomyelin [extracellular]
   Genes: ABCB1 or ABCC1 Closed in the default model.

3905. Transport of Sphingomyelin (D18:1/16:0)
   Sm (D18:1/16:0), Sphingomyelin [cytosol] => Sm (D18:1/16:0), Sphingomyelin [extracellular] Closed in the default model.

3906. Transport of Sphingomyelin (D18:1/16:0), Vescicular Transport, EC 3.6.3.1
   Sm (D18:1/16:0), Sphingomyelin [extracellular] => Sm (D18:1/16:0), Sphingomyelin [cytosol]
   Evidence: PMID 11581500, 10856719 Closed in the default model.

3907. Transport of Sphingomyelin (D18:1/16:0), Active Transport, EC 3.6.3.44
   ATP [cytosol] + H2O [cytosol] + Sm (D18:1/16:0), Sphingomyelin [cytosol] => ADP [cytosol] + H+ [cytosol] + Pi [cytosol] + Sm (D18:1/16:0), Sphingomyelin [extracellular]
   Genes: ABCB1 or ABCC1 Closed in the default model.

3908. Transport of Sphingomyelin (D18:1/16:1)
   Sm (D18:1/16:1), Sphingomyelin [cytosol] => Sm (D18:1/16:1), Sphingomyelin [extracellular] Closed in the default model.

3909. Transport of Sphingomyelin (D18:1/16:1), Vescicular Transport, EC 3.6.3.1
   Sm (D18:1/16:1), Sphingomyelin [extracellular] => Sm (D18:1/16:1), Sphingomyelin [cytosol]
   Evidence: PMID 11581500, 10856719 Closed in the default model.

3910. Transport of Sphingomyelin (D18:1/16:1), Active Transport, EC 3.6.3.44
   ATP [cytosol] + H2O [cytosol] + Sm (D18:1/16:1), Sphingomyelin [cytosol] => ADP [cytosol] + H+ [cytosol] + Pi [cytosol] + Sm (D18:1/16:1), Sphingomyelin [extracellular]
   Genes: ABCB1 or ABCC1 Closed in the default model.

3911. Transport of Sphingomyelin (D18:1/17:0), EC 2.3.1.13
   Sm (D18:1/17:0), Sphingomyelin [cytosol] => Sm (D18:1/17:0), Sphingomyelin [extracellular] Closed in the default model.

3912. Transport of Sphingomyelin (D18:1/17:0), Vescicular, EC 3.6.3.1
   Sm (D18:1/17:0), Sphingomyelin [extracellular] => Sm (D18:1/17:0), Sphingomyelin [cytosol]
   Evidence: PMID 11581500, 10856719 Closed in the default model.

3913. Transport of Sphingomyelin (D18:1/17:0), Active, EC 3.6.3.44
   ATP [cytosol] + H2O [cytosol] + Sm (D18:1/17:0), Sphingomyelin [cytosol] => ADP [cytosol] + H+ [cytosol] + Pi [cytosol] + Sm (D18:1/17:0), Sphingomyelin [extracellular]
   Genes: ABCB1 or ABCC1 Closed in the default model.

Subsystem: Transport reactions